Sulfur metabolism in Methanoculleus bourgensis (strain ATCC 43281 / DSM 3045 / OCM 15 / MS2)
Subsystem of Path2Models BMID000000142677, a genome-scale metabolic model of Methanoculleus bourgensis (strain ATCC 43281 / DSM 3045 / OCM 15 / MS2). It holds 1 reaction and 1 gene.
The model assigns no subsystems; reactions are grouped by the KEGG pathway of their KEGG reaction, so a group may be only a fragment of its pathway. Arrows are two-way because the pipeline did not curate directions.

1. adenosine 3',5'-bisphosphate,sulfite:oxidized-thioredoxin oxidoreductase (3'-phosphoadenosine-5'-phosphosulfate -forming), EC 1.8.4.8
   H(+) + thioredoxin disulfide + adenosine 3',5'-bisphosphate + HSO(3)(-) ⇌ thioredoxin + 3'-phosphoadenosine-5'-phosphosulfate  (intracellular)
   Genes: BN140_RS10890 [BN140_2192]